One subsystem of MEint1363 (celawson87/reverseEcology), a genome-scale metabolic model of an organism or community that the file does not name: 14 reactions and 14 genes.
The model file names no subsystems; reactions are grouped by the subsystem or pathway that their identifiers have in BiGG, VMH, KEGG or MetaCyc, so a group may be only a fragment of its pathway.

reaction | equation | compartment | EC | gene rule | PMID
Phosphoenolpyruvate:D-erythrose-4-phosphate | H2O + Phosphoenolpyruvate + D-Erythrose4-phosphate => Phosphate + H+ + DAHP | cytosol | 2.5.1.54, 4.1.2.15 | unknown genes and MEint1363_CDS_1588 | -
2-Dehydro-3-deoxy-D-arabino-heptonate 7-phosphate phosphate-lyase | DAHP => Phosphate + H+ + 5-Dehydroquinate | cytosol | 4.2.3.4 | MEint1363_CDS_1765 | -
3-Dehydroquinate hydro-lyase | 5-Dehydroquinate => H2O + 3-Dehydroshikimate | cytosol | 4.2.1.10 | MEint1363_CDS_1764 | -
Shikimate:NADP+ 5-oxidoreductase | NADP + Shikimate <=> NADPH + H+ + 3-Dehydroshikimate | cytosol | 1.1.1.25, 1.1.1.282 | MEint1363_CDS_1768 | -
1-(2-Carboxyphenylamino)-1-deoxy-D-ribulose-5-phosphate | H+ + 1-(2-carboxyphenylamino)-1-deoxyribulose 5-phosphate => H2O + CO2 + Indoleglycerol phosphate | cytosol | 4.1.1.48 | MEint1363_CDS_1563 | -
(1S,2R)-1-C-(indol-3-yl)glycerol 3-phosphate | Indoleglycerol phosphate <=> Glyceraldehyde3-phosphate + indol | cytosol | 4.1.2.8, 4.2.1.20 | MEint1363_CDS_1561 and MEint1363_CDS_1562 | -
L-Serine hydro-lyase (adding indoleglycerol-phosphate) | L-Serine + indol => H2O + L-Tryptophan | cytosol | 4.2.1.122, 4.2.1.20 | MEint1363_CDS_1561 and MEint1363_CDS_1562 | -
Prephenate hydro-lyase (decarboxylating) | H+ + Prephenate => H2O + CO2 + Phenylpyruvate | cytosol | 4.2.1.51, 4.2.1.91 | MEint1363_CDS_1032 | -
ATP:shikimate 3-phosphotransferase | ATP + Shikimate <=> ADP + 3-phosphoshikimate | cytosol | 2.7.1.71 | MEint1363_CDS_1766 | -
Phosphoenolpyruvate:3-phosphoshikimate | Phosphoenolpyruvate + 3-phosphoshikimate <=> Phosphate + H+ + 5-O--1-Carboxyvinyl-3-phosphoshikimate | cytosol | 2.5.1.19 | MEint1363_CDS_1828 | -
5-O-(1-Carboxyvinyl)-3-phosphoshikimate phosphate-lyase | 5-O--1-Carboxyvinyl-3-phosphoshikimate => Phosphate + H+ + Chorismate | cytosol | 4.2.3.5 | MEint1363_CDS_1767 | -
Chorismate pyruvate-lyase (amino-accepting) | NH3 + Chorismate => H2O + Pyruvate + H+ + Anthranilate | cytosol | 4.1.3.27 | MEint1363_CDS_1036 and MEint1363_CDS_1565 | -
N-(5-Phospho-D-ribosyl)anthranilate:pyrophosphate | Anthranilate + PRPP => PPi + N-5-phosphoribosyl-anthranilate | cytosol | 2.4.2.18 | MEint1363_CDS_1366 | -
Chorismate pyruvate-lyase (amino-accepting) | L-Glutamine + Chorismate => Pyruvate + L-Glutamate + H+ + Anthranilate | cytosol | 4.1.3.27 | MEint1363_CDS_1036 and MEint1363_CDS_1565 | -

Subsystem: Phenylalanine, tyrosine and tryptophan biosynthesis